D-arabinose degradation V in an organism or community that the file does not name
Subsystem of filtered-Reactions.tbl (DriesClose/Validation-PaRMMoSaHN), a genome-scale metabolic model of an organism or community that the file does not name. It holds 23 reactions and 6 genes.

1. Glycerol:NAD+ oxidoreductase (rxn00763_c0), EC 1.1.1.1
   NAD + Glycerol ⇌ H+ + NADH + D-Glyceraldehyde  (cytosol)
   Genes: HFBJIN_01535 or HFBJIN_08875 or HFBJIN_09995 or HFBJIN_11365 or HFBJIN_12605 or HFBJIN_20295

2. Glycerol:NADP+ oxidoreductase (rxn00765_c0), EC 1.1.1.21, 1.1.1.139
   NADP + Glycerol ⇌ H+ + NADPH + D-Glyceraldehyde  (cytosol)
   Genes: HFBJIN_09995 or HFBJIN_12605 or HFBJIN_20295

3. Xylitol:NADP+ oxidoreductase (rxn01043_c0), EC 1.1.1.21, 1.1.1.139
   NADP + Xylitol ⇌ H+ + NADPH + Xylose  (cytosol)
   Genes: HFBJIN_09995 or HFBJIN_12605 or HFBJIN_20295

4. L-Arabitol:NAD+ 1-oxidoreductase (rxn01290_c0), EC 1.1.1.21, 1.1.1.139
   NAD + L-Lyxitol ⇌ H+ + NADH + L-Arabinose  (cytosol)
   Genes: HFBJIN_09995 or HFBJIN_12605 or HFBJIN_20295

5. L-Arabitol:NADP+ 1-oxidoreductase (rxn01291_c0), EC 1.1.1.21, 1.1.1.139
   NADP + L-Lyxitol ⇌ H+ + NADPH + L-Arabinose  (cytosol)
   Genes: HFBJIN_09995 or HFBJIN_12605 or HFBJIN_20295

6. D-Glucitol:NADP+ 1-oxidoreductase (rxn01310_c0), EC 1.1.1.21, 1.1.1.139
   NADP + Sorbitol ⇌ H+ + NADPH + D-Glucose  (cytosol)
   Genes: HFBJIN_09995 or HFBJIN_12605 or HFBJIN_20295

7. Propane-1,2-diol:NAD+ 1-oxidoreductase (rxn01879_c0), EC 1.1.1.21, 1.1.1.139
   NADP + 1,2-Propanediol ⇌ H+ + NADPH + Lactaldehyde  (cytosol)
   Genes: HFBJIN_09995 or HFBJIN_12605 or HFBJIN_20295

8. Lactaldehyde:NAD+ 1-oxidoreductase (rxn01835_c0), EC 1.1.1.21, 1.1.1.139
   NAD + Lactaldehyde ⇌ H+ + NADH + 2-Oxopropanal  (cytosol)
   Genes: HFBJIN_09995 or HFBJIN_12605 or HFBJIN_20295

9. (R)-Lactaldehyde:NAD+ oxidoreductase (rxn01831_c0), EC 1.1.1.21, 1.1.1.139
   NAD + D-Lactaldehyde ⇌ H+ + NADH + 2-Oxopropanal  (cytosol)
   Genes: HFBJIN_09995 or HFBJIN_12605

10. Alditol:NAD+ 1-oxidoreductase (rxn06252_c0), EC 1.1.1.21, 1.1.1.139
   NAD + Alditol ⇌ H+ + NADH + Aldose  (cytosol)
   Genes: HFBJIN_09995 or HFBJIN_12605 or HFBJIN_20295

11. Alditol:NADP+ 1-oxidoreductase (rxn06253_c0), EC 1.1.1.21, 1.1.1.139
   NADP + Alditol ⇌ H+ + NADPH + Aldose  (cytosol)
   Genes: HFBJIN_09995 or HFBJIN_12605 or HFBJIN_20295

12. galactitol:NAD+ 1-oxidoreductase (rxn11551_c0), EC 1.1.1.21, 1.1.1.139
   H+ + NADH + Galactose ⇌ NAD + Dulcose  (cytosol)
   Genes: HFBJIN_09995 or HFBJIN_12605 or HFBJIN_20295

13. galactitol:NADP+ 1-oxidoreductase (rxn11552_c0), EC 1.1.1.21, 1.1.1.139
   H+ + NADPH + Galactose ⇌ NADP + Dulcose  (cytosol)
   Genes: HFBJIN_09995 or HFBJIN_12605 or HFBJIN_20295

14. galactitol:NAD+ 1-oxidoreductase (rxn15122_c0), EC 1.1.1.21, 1.1.1.139
   H+ + NADH + beta D-Galactose ⇌ NAD + Dulcose  (cytosol)
   Genes: HFBJIN_09995 or HFBJIN_12605 or HFBJIN_20295

15. galactitol:NADP+ 1-oxidoreductase (rxn15126_c0), EC 1.1.1.21, 1.1.1.139
   H+ + NADPH + beta D-Galactose ⇌ NADP + Dulcose  (cytosol)
   Genes: HFBJIN_09995 or HFBJIN_12605 or HFBJIN_20295

16. xylitol:NADP+ oxidoreductase (rxn15189_c0), EC 1.1.1.21, 1.1.1.139
   NADP + Xylitol ⇌ H+ + NADPH + alpha-D-Xylose  (cytosol)
   Genes: HFBJIN_09995 or HFBJIN_12605 or HFBJIN_20295

17. xylitol:NADP+ oxidoreductase (rxn15190_c0), EC 1.1.1.21, 1.1.1.139
   NADP + Xylitol ⇌ H+ + NADPH + beta-D-Xylose  (cytosol)
   Genes: HFBJIN_09995 or HFBJIN_12605 or HFBJIN_20295

18. L-Arabitol:NAD+ 1-oxidoreductase (rxn15238_c0), EC 1.1.1.21, 1.1.1.139
   NAD + L-Lyxitol ⇌ H+ + NADH + beta-L-Arabinose  (cytosol)
   Genes: HFBJIN_09995 or HFBJIN_12605 or HFBJIN_20295

19. L-Arabitol:NADP+ 1-oxidoreductase (rxn15240_c0), EC 1.1.1.21, 1.1.1.139
   NADP + L-Lyxitol ⇌ H+ + NADPH + beta-L-Arabinose  (cytosol)
   Genes: HFBJIN_09995 or HFBJIN_12605 or HFBJIN_20295

20. L-Arabitol:NAD+ 1-oxidoreductase (rxn15239_c0), EC 1.1.1.21, 1.1.1.139
   NAD + L-Lyxitol ⇌ H+ + NADH + alpha-L-Arabinose  (cytosol)
   Genes: HFBJIN_09995 or HFBJIN_12605 or HFBJIN_20295

21. L-Arabitol:NADP+ 1-oxidoreductase (rxn15241_c0), EC 1.1.1.21, 1.1.1.139
   NADP + L-Lyxitol ⇌ H+ + NADPH + alpha-L-Arabinose  (cytosol)
   Genes: HFBJIN_09995 or HFBJIN_12605 or HFBJIN_20295

22. Propane-1,2-diol:NAD+ 1-oxidoreductase (rxn15345_c0), EC 1.1.1.21, 1.1.1.139
   NADP + (2S)-propane-1,2-diol ⇌ H+ + NADPH + L-Lactaldehyde  (cytosol)
   Genes: HFBJIN_09995 or HFBJIN_12605 or HFBJIN_20295

23. Propane-1,2-diol:NAD+ 1-oxidoreductase (rxn15346_c0), EC 1.1.1.21, 1.1.1.139
   NADP + (R)-1,2-Propanediol ⇌ H+ + NADPH + D-Lactaldehyde  (cytosol)
   Genes: HFBJIN_09995 or HFBJIN_12605 or HFBJIN_20295

Genes: HFBJIN_01535, HFBJIN_08875, HFBJIN_09995, HFBJIN_11365, HFBJIN_12605, HFBJIN_20295